Cardiolipin Biosynthesis CL(8:0/8:0/a-15:0/i-18:0) (SMP0346242)

Organism: Mus musculus
Category: Metabolite Pathway / Metabolic

Summary
Cardiolipin (CL) is an important component of the inner mitochondrial membrane where it constitutes about 20% of the total lipid composition. It is essential for the optimal function of numerous enzymes that are involved in mitochondrial energy metabolism (Wikipedia). Cardiolipin biosynthesis occurs mainly in the mitochondria, but there also exists an alternative synthesis route for CDP-diacylglycerol that takes place in the endoplasmic reticulum. This second route may supplement this pathway. All membrane-localized enzymes are coloured dark green in the image. First, dihydroxyacetone phosphate (or glycerone phosphate) from glycolysis is used by the cytosolic enzyme glycerol-3-phosphate dehydrogenase [NAD(+)] to synthesize sn-glycerol 3-phosphate. Second, the mitochondrial outer membrane enzyme glycerol-3-phosphate acyltransferase esterifies an acyl-group to the sn-1 position of sn-glycerol 3-phosphate to form 1-acyl-sn-glycerol 3-phosphate (lysophosphatidic acid or LPA). Third, the enzyme 1-acyl-sn-glycerol-3-phosphate acyltransferase converts LPA into phosphatidic acid (PA or 1,2-diacyl-sn-glycerol 3-phosphate) by esterifying an acyl-group to the sn-2 position of the glycerol backbone. PA is then transferred to the inner mitochondrial membrane to continue cardiolipin synthesis. Fourth, magnesium-dependent phosphatidate cytidylyltransferase catalyzes the conversion of PA into CDP-diacylglycerol. Fifth, CDP-diacylglycerol--glycerol-3-phosphate 3-phosphatidyltransferase synthesizes phosphatidylglycerophosphate (PGP). Sixth, phosphatidylglycerophosphatase and protein-tyrosine phosphatase dephosphorylates PGP to form phosphatidylglycerol (PG). Last, cardiolipin synthase catalyzes the synthesis of cardiolipin by transferring a phosphatidyl group from a second CDP-diacylglycerol to PG. It requires a divalent metal cation cofactor.

Reactions among these elements
1. Dihydroxyacetone phosphate + NADH => Glycerol 3-phosphate + NAD; catalysed by Glycerol-3-phosphate dehydrogenase [NAD(+)], cytoplasmic (Gpd1)
2. Octanoyl-CoA + Glycerol 3-phosphate => Coenzyme A + LysoPA(8:0/0:0); catalysed by Glycerol-3-phosphate acyltransferase (Gpam)
3. LysoPA(8:0/0:0) + Octanoyl-CoA => Coenzyme A + PA(8:0/8:0); catalysed by 1-Acyl-sn-glycerol-3-phosphate acyltransferase epsilon

Proteins
Glycerol-3-phosphate dehydrogenase [NAD(+)], cytoplasmic (Gpd1, P13707); Glycerol-3-phosphate dehydrogenase [NAD(+)], cytoplasmic (Gpd1, Q5DTS5); 1-Acyl-sn-glycerol-3-phosphate acyltransferase epsilon (Agpat5, Q9D1E8); 1-acyl-sn-glycerol-3-phosphate acyltransferase epsilon (Agpat5, Q8CGN6); Phosphatidate cytidylyltransferase 2 (Cds2, Q99L43); Phosphatidate cytidylyltransferase 2 (Cds2, Q6NSU1); CDP-diacylglycerol--glycerol-3-phosphate 3-phosphatidyltransferase, mitochondrial (Pgs1, Q8BHF7); CDP-diacylglycerol--glycerol-3-phosphate 3-phosphatidyltransferase, mitochondrial (Pgs1, Q8R4R7); Phosphatidylglycerophosphatase and protein-tyrosine phosphatase 1 (Ptpmt1, Q66GT5); Phosphatidylglycerophosphatase and protein-tyrosine phosphatase 1 (Ptpmt1, Q9D622); Glycerol-3-phosphate acyltransferase; Cardiolipin synthase

Genes in the diagram
Gpam, Crls1

Metabolites
CDP-DG(a-15:0/i-18:0); Coenzyme A; Cytidine monophosphate; Cytidine triphosphate; Dihydroxyacetone phosphate; Glycerol 3-phosphate; Hydrogen Ion; LysoPA(8:0/0:0); NAD; NADH; Octanoyl-CoA; PA(8:0/8:0); PG(16:0/16:0); Phosphate; Pyrophosphate; Water

References
PMID 3027100, PMID 3755721, PMID 3015943, PMID 1721057, PMID 16682971, PMID 16141072